EMBL GEMs Comamonas aquatica CJG: Transport, Inner Membrane (part 1 of 2)
Organism: Comamonas aquatica CJG
160 reactions and 91 genes.
The model file names no subsystems; reactions are grouped by the subsystem or pathway that their identifiers have in BiGG, VMH, KEGG or MetaCyc, so a group may be only a fragment of its pathway.

1. 1,2 diacylglycerol transport via flipping (periplasm to cytoplasm, n-C16:1) (12DGR161tipp)
   1,2-Diacyl-sn-glycerol (dihexadec-9-enoyl, n-C16:1) [periplasm] => 1,2-Diacyl-sn-glycerol (dihexadec-9-enoyl, n-C16:1) [cytosol]

2. 2-Acyl-sn-glycero-3-phosphatidate (n-C12:0) transporter via facilitated diffusion (periplasm) (2AGPA120tipp)
   2-dodecanoyl-sn-glycerol 3-phosphate [periplasm] => 2-dodecanoyl-sn-glycerol 3-phosphate [cytosol]
   Genes: WP_042411890.1

3. 2-Acyl-sn-glycero-3-phosphatidate (n-C14:0) transporter via facilitated diffusion (periplasm) (2AGPA140tipp)
   2-tetradecanoyl-sn-glycerol 3-phosphate [periplasm] => 2-tetradecanoyl-sn-glycerol 3-phosphate [cytosol]
   Genes: WP_042411890.1

4. 2-Acyl-sn-glycero-3-phosphatidate (n-C14:1) transporter via facilitated diffusion (periplasm) (2AGPA141tipp)
   2-tetradec-7-enoyl-sn-glycerol 3-phosphate [periplasm] => 2-tetradec-7-enoyl-sn-glycerol 3-phosphate [cytosol]
   Genes: WP_042411890.1

5. 2-Acyl-sn-glycero-3-phosphatidate (n-C16:0) transporter via facilitated diffusion (periplasm) (2AGPA160tipp)
   2-hexadecanoyl-sn-glycerol 3-phosphate [periplasm] => 2-hexadecanoyl-sn-glycerol 3-phosphate [cytosol]
   Genes: WP_042411890.1

6. 2-Acyl-sn-glycero-3-phosphatidate (n-C16:1) transporter via facilitated diffusion (periplasm) (2AGPA161tipp)
   2-hexadec-9-enoyl-sn-glycerol 3-phosphate [periplasm] => 2-hexadec-9-enoyl-sn-glycerol 3-phosphate [cytosol]
   Genes: WP_042411890.1

7. 2-Acyl-sn-glycero-3-phosphatidate (n-C18:0) transporter via facilitated diffusion (periplasm) (2AGPA180tipp)
   2-octadecanoyl-sn-glycerol 3-phosphate [periplasm] => 2-octadecanoyl-sn-glycerol 3-phosphate [cytosol]
   Genes: WP_042411890.1

8. 2-Acyl-sn-glycero-3-phosphatidate (n-C18:1) transporter via facilitated diffusion (periplasm) (2AGPA181tipp)
   2-octadec-11-enoyl-sn-glycerol 3-phosphate [periplasm] => 2-octadec-11-enoyl-sn-glycerol 3-phosphate [cytosol]
   Genes: WP_042411890.1

9. 2-Acyl-sn-glycero-3-phosphoethanolamine (n-C12:0) transporter via facilitated diffusion (periplasm) (2AGPE120tipp)
   2-Acyl-sn-glycero-3-phosphoethanolamine (n-C12:0) [periplasm] => 2-Acyl-sn-glycero-3-phosphoethanolamine (n-C12:0) [cytosol]
   Genes: WP_042411890.1

10. 2-Acyl-sn-glycero-3-phosphoethanolamine (n-C14:0) transporter via facilitated diffusion (periplasm) (2AGPE140tipp)
   2-Acyl-sn-glycero-3-phosphoethanolamine (n-C14:0) [periplasm] => 2-Acyl-sn-glycero-3-phosphoethanolamine (n-C14:0) [cytosol]
   Genes: WP_042411890.1

11. 2-Acyl-sn-glycero-3-phosphoethanolamine (n-C14:1) transporter via facilitated diffusion (periplasm) (2AGPE141tipp)
   2-Acyl-sn-glycero-3-phosphoethanolamine (n-C14:1) [periplasm] => 2-Acyl-sn-glycero-3-phosphoethanolamine (n-C14:1) [cytosol]
   Genes: WP_042411890.1

12. 2-Acyl-sn-glycero-3-phosphoethanolamine (n-C16:0) transporter via facilitated diffusion (periplasm) (2AGPE160tipp)
   2-Acyl-sn-glycero-3-phosphoethanolamine (n-C16:0) [periplasm] => 2-Acyl-sn-glycero-3-phosphoethanolamine (n-C16:0) [cytosol]
   Genes: WP_042411890.1

13. 2-Acyl-sn-glycero-3-phosphoethanolamine (n-C16:1) transporter via facilitated diffusion (periplasm) (2AGPE161tipp)
   2-Acyl-sn-glycero-3-phosphoethanolamine (n-C16:1) [periplasm] => 2-Acyl-sn-glycero-3-phosphoethanolamine (n-C16:1) [cytosol]
   Genes: WP_042411890.1

14. 2-Acyl-sn-glycero-3-phosphoethanolamine (n-C18:0) transporter via facilitated diffusion (periplasm) (2AGPE180tipp)
   2-Acyl-sn-glycero-3-phosphoethanolamine (n-C18:0) [periplasm] => 2-Acyl-sn-glycero-3-phosphoethanolamine (n-C18:0) [cytosol]
   Genes: WP_042411890.1

15. 2-Acyl-sn-glycero-3-phosphoethanolamine (n-C18:1) transporter via facilitated diffusion (periplasm) (2AGPE181tipp)
   2-Acyl-sn-glycero-3-phosphoethanolamine (n-C18:1) [periplasm] => 2-Acyl-sn-glycero-3-phosphoethanolamine (n-C18:1) [cytosol]
   Genes: WP_042411890.1

16. 2-Acyl-sn-glycero-3-phosphoglycerol (n-C12:0) transporter via facilitated diffusion (periplasm) (2AGPG120tipp)
   2-Acyl-sn-glycero-3-phosphoglycerol (n-C12:0) [periplasm] => 2-Acyl-sn-glycero-3-phosphoglycerol (n-C12:0) [cytosol]
   Genes: WP_042411890.1

17. 2-Acyl-sn-glycero-3-phosphoglycerol (n-C14:0) transporter via facilitated diffusion (periplasm) (2AGPG140tipp)
   2-Acyl-sn-glycero-3-phosphoglycerol (n-C14:0) [periplasm] => 2-Acyl-sn-glycero-3-phosphoglycerol (n-C14:0) [cytosol]
   Genes: WP_042411890.1

18. 2-Acyl-sn-glycero-3-phosphoglycerol (n-C14:1) transporter via facilitated diffusion (periplasm) (2AGPG141tipp)
   2-Acyl-sn-glycero-3-phosphoglycerol (n-C14:1) [periplasm] => 2-Acyl-sn-glycero-3-phosphoglycerol (n-C14:1) [cytosol]
   Genes: WP_042411890.1

19. 2-Acyl-sn-glycero-3-phosphoglycerol (n-C16:0) transporter via facilitated diffusion (periplasm) (2AGPG160tipp)
   2-Acyl-sn-glycero-3-phosphoglycerol (n-C16:0) [periplasm] => 2-Acyl-sn-glycero-3-phosphoglycerol (n-C16:0) [cytosol]
   Genes: WP_042411890.1

20. 2-Acyl-sn-glycero-3-phosphoglycerol (n-C16:1) transporter via facilitated diffusion (periplasm) (2AGPG161tipp)
   2-Acyl-sn-glycero-3-phosphoglycerol (n-C16:1) [periplasm] => 2-Acyl-sn-glycero-3-phosphoglycerol (n-C16:1) [cytosol]
   Genes: WP_042411890.1

21. 2-Acyl-sn-glycero-3-phosphoglycerol (n-C18:0) transporter via facilitated diffusion (periplasm) (2AGPG180tipp)
   2-Acyl-sn-glycero-3-phosphoglycerol (n-C18:0) [periplasm] => 2-Acyl-sn-glycero-3-phosphoglycerol (n-C18:0) [cytosol]
   Genes: WP_042411890.1

22. 2-Acyl-sn-glycero-3-phosphoglycerol (n-C18:1) transporter via facilitated diffusion (periplasm) (2AGPG181tipp)
   2-Acyl-sn-glycero-3-phosphoglycerol (n-C18:1) [periplasm] => 2-Acyl-sn-glycero-3-phosphoglycerol (n-C18:1) [cytosol]
   Genes: WP_042411890.1

23. 3,4DHBZ1t LPAREN pp RPAREN (3_4DHBZ1t_pp)
   H+ [periplasm] + 3,4-Dihydroxybenzoate [periplasm] <=> H+ [cytosol] + 3,4-Dihydroxybenzoate [cytosol]
   Genes: WP_045266342.1

24. 3-hydroxypropionate transport via proton symport (periplasm) (3HPPtpp)
   3-Hydroxypropanoate [cytosol] + H+ [cytosol] => 3-Hydroxypropanoate [periplasm] + H+ [periplasm]

25. 4-hydroxybenzoaldehyde transport in via proton symport  (periplasm) (4HBALDt2pp)
   H+ [periplasm] + 4-Hydroxybenzaldehyde [periplasm] => H+ [cytosol] + 4-Hydroxybenzaldehyde [cytosol]

26. 4 hydroxyphenylacetate transport in via proton symport periplasm (4HOXPACt2pp)
   H+ [periplasm] + 4-Hydroxyphenylacetate [periplasm] => H+ [cytosol] + 4-Hydroxyphenylacetate [cytosol]
   Genes: WP_045266450.1

27. Acetate reversible transport via proton symport (periplasm) (ACt2rpp)
   Acetate [periplasm] + H+ [periplasm] <=> Acetate [cytosol] + H+ [cytosol]
   Genes: KAQ61_RS15530 or WP_045266400.1

28. Na+/Acetate symport (periplasm) (ACt4pp)
   Acetate [periplasm] + Sodium [periplasm] <=> Acetate [cytosol] + Sodium [cytosol]
   Genes: WP_045266400.1

29. L-alanine transport via ABC system (periplasm) (ALAabcpp)
   ATP [cytosol] + H2O [cytosol] + L-Alanine [periplasm] => ADP [cytosol] + L-Alanine [cytosol] + H+ [cytosol] + Phosphate [cytosol]
   Genes: (livG and livH and WP_042412594.1 and KAQ61_RS05625 and KAQ61_RS05615) or (livG and livH and WP_042412594.1 and KAQ61_RS05615 and KAQ61_RS09860) or (livG and WP_042412594.1 and KAQ61_RS05625 and KAQ61_RS05615 and WP_043384647.1)

30. D-alanyl-D-alanine (DalaDala) transport via ABC system (periplasm) (ALAALAabcpp)
   ATP [cytosol] + H2O [cytosol] + D-Alanyl-D-alanine [periplasm] => ADP [cytosol] + D-Alanyl-D-alanine [cytosol] + H+ [cytosol] + Phosphate [cytosol]
   Genes: (KAQ61_RS13960 and WP_045266085.1 and WP_045267237.1 and WP_045267462.1 and WP_045267463.1) or (WP_043380093.1 and WP_045266085.1 and WP_045267237.1 and WP_045267462.1 and WP_045267463.1) or (WP_043380093.1 and WP_045266085.1 and WP_045267462.1 and WP_045267463.1 and WP_045268068.1)

31. Arsenite transporter via sodium antiport (periplasm) (ASO3t4pp)
   Arsenite [cytosol] + Sodium [periplasm] => Sodium [cytosol] + Arsenite [periplasm]
   Genes: WP_045265777.1

32. Arsenite efflux via ATP hydrolysis (periplasm) (ASO3t8pp), EC 3.6.3.16
   Arsenite [cytosol] + ATP [cytosol] + H2O [cytosol] => ADP [cytosol] + H+ [cytosol] + Phosphate [cytosol] + Arsenite [periplasm]
   Genes: WP_045266658.1

33. L-aspartate transport via ABC system (periplasm) (ASPabcpp), EC 3.6.3.21
   ATP [cytosol] + H2O [cytosol] + L-Aspartate [periplasm] => ADP [cytosol] + L-Aspartate [cytosol] + H+ [cytosol] + Phosphate [cytosol]
   Genes: (WP_042412035.1 and KAQ61_RS13505 and KAQ61_RS13500 and KAQ61_RS13495) or (KAQ61_RS13505 and KAQ61_RS13510 and KAQ61_RS13500 and KAQ61_RS13495)

34. Aspartate transport via proton symport (2 H) (periplasm) (ASPt2_2pp)
   L-Aspartate [periplasm] + 2 H+ [periplasm] => L-Aspartate [cytosol] + 2 H+ [cytosol]
   Genes: KAQ61_RS15530

35. L-aspartate transport in via proton symport (periplasm) (ASPt2pp)
   L-Aspartate [periplasm] + H+ [periplasm] => L-Aspartate [cytosol] + H+ [cytosol]
   Genes: WP_045266670.1

36. Butyrate transport via proton symport, reversible (periplasm) (BUTt2rpp)
   Butyrate (n-C4:0) [periplasm] + H+ [periplasm] <=> Butyrate (n-C4:0) [cytosol] + H+ [cytosol]
   Genes: WP_045266400.1

37. Butyrate transport via sodium symport (periplasm) (BUTt4pp)
   Butyrate (n-C4:0) [periplasm] + Sodium [periplasm] => Butyrate (n-C4:0) [cytosol] + Sodium [cytosol]
   Genes: WP_045266400.1

38. Benzoate transport in via proton symport (periplasm) (BZt1pp)
   H+ [periplasm] + Benzoate [periplasm] => H+ [cytosol] + Benzoate [cytosol]
   Genes: KAQ61_RS15530

39. Catechol transport via diffusion   periplasm (CATECHOLtpp)
   Catechol [periplasm] <=> Catechol [cytosol]

40. L-Cysteinylglycine (Cys-Gly) transport via ABC system (periplasm) (CGLYabcpp)
   ATP [cytosol] + H2O [cytosol] + Cys-Gly [periplasm] => ADP [cytosol] + Cys-Gly [cytosol] + H+ [cytosol] + Phosphate [cytosol]
   Genes: (KAQ61_RS13960 and WP_045266085.1 and WP_045267237.1 and WP_045267462.1 and WP_045267463.1) or (WP_043380093.1 and WP_045266085.1 and WP_045267237.1 and WP_045267462.1 and WP_045267463.1) or (WP_043380093.1 and WP_045266085.1 and WP_045267462.1 and WP_045267463.1 and WP_045268068.1)

41. CO2 transporter via diffusion (periplasm) (CO2tpp)
   CO2 [periplasm] <=> CO2 [cytosol]
   Genes: none (spontaneous)

42. L-carnitine transport via ABC system (periplasm) (CRNabcpp)
   ATP [cytosol] + H2O [cytosol] + L-Carnitine [periplasm] => ADP [cytosol] + L-Carnitine [cytosol] + H+ [cytosol] + Phosphate [cytosol]
   Genes: WP_043387256.1 and WP_045267029.1 and WP_083215410.1

43. L-carnitine outward transport (H+ antiport) (CRNt2rpp)
   L-Carnitine [periplasm] + H+ [periplasm] <=> L-Carnitine [cytosol] + H+ [cytosol]
   Genes: WP_045267495.1 or WP_045267560.1

44. D-carnitine transport via ABC system (periplasm) (CRNDabcpp)
   ATP [cytosol] + H2O [cytosol] + D-Carnitine [periplasm] => ADP [cytosol] + D-Carnitine [cytosol] + H+ [cytosol] + Phosphate [cytosol]
   Genes: WP_043387256.1 and WP_045267029.1 and WP_083215410.1

45. D-carnitine outward transport (H+ antiport) (CRNDt2rpp)
   D-Carnitine [periplasm] + H+ [periplasm] <=> D-Carnitine [cytosol] + H+ [cytosol]
   Genes: WP_045267495.1 or WP_045267560.1

46. Chromate transport via ABC system (periplasm) (CRO4abcpp)
   ATP [cytosol] + H2O [cytosol] + Chromate [periplasm] => ADP [cytosol] + H+ [cytosol] + Phosphate [cytosol] + Chromate [cytosol]
   Genes: WP_042412866.1 and KAQ61_RS07990 and WP_045266985.1 and WP_083215314.1

47. Crotonobetaine transport via ABC system (periplasm) (CTBTabcpp)
   ATP [cytosol] + H2O [cytosol] + Crotonobetaine [periplasm] => ADP [cytosol] + Crotonobetaine [cytosol] + H+ [cytosol] + Phosphate [cytosol]
   Genes: WP_043387256.1 and WP_045267029.1 and WP_083215410.1

48. Cronobetaine outward transport (H+ antiport) (CTBTt2rpp)
   Crotonobetaine [periplasm] + H+ [periplasm] <=> Crotonobetaine [cytosol] + H+ [cytosol]
   Genes: WP_045267495.1 or WP_045267560.1

49. D-alanine transport in via proton symport (periplasm) (DALAt2pp)
   D-Alanine [periplasm] + H+ [periplasm] => D-Alanine [cytosol] + H+ [cytosol]

50. Ethanol reversible transport via diffusion (periplasm) (ETOHtrpp)
   Ethanol [periplasm] <=> Ethanol [cytosol]
   Genes: none (spontaneous)

51. Fatty-acid--CoA ligase (isobutanoate transport via vectoral Co-A coupling) (FACOAL40It2pp)
   ATP [cytosol] + CoA [cytosol] + H+ [periplasm] + Isobutyrate [periplasm] => AMP [cytosol] + H+ [cytosol] + Diphosphate [cytosol] + Isobutyryl-CoA [cytosol]
   Genes: WP_083215117.1

52. Fatty-acid--CoA ligase (butanoate transport via vectoral Co-A coupling) (FACOAL40t2pp)
   ATP [cytosol] + CoA [cytosol] + Butyrate (n-C4:0) [periplasm] + H+ [periplasm] => AMP [cytosol] + Butanoyl-CoA [cytosol] + H+ [cytosol] + Diphosphate [cytosol]
   Genes: WP_083215117.1

53. Iron (II) transport via ABC system (GTP) (periplasm) (FE2Gabcpp)
   GTP [cytosol] + H2O [cytosol] + Fe2+ [periplasm] => Fe2+ [cytosol] + GDP [cytosol] + H+ [cytosol] + Phosphate [cytosol]
   Genes: WP_070356699.1

54. Iron (III) transport via ABC system (GTP) (periplasm) (FE3Gabcpp)
   GTP [cytosol] + H2O [cytosol] + Fe3+ [periplasm] => Fe3+ [cytosol] + GDP [cytosol] + H+ [cytosol] + Phosphate [cytosol]
   Genes: WP_070356699.1

55. Enterochelin transport (secretion) (FEENTERtpp)
   Enterochelin [cytosol] + H+ [periplasm] => H+ [cytosol] + Enterochelin [periplasm]
   Genes: WP_083215392.1

56. Formamide transport (FOAMtrpp)
   Formamide [cytosol] <=> Formamide [periplasm]

57. Fumarate transport via proton symport (2 H) (periplasm) (FUMt2_2pp)
   Fumarate [periplasm] + 2 H+ [periplasm] => Fumarate [cytosol] + 2 H+ [cytosol]
   Genes: KAQ61_RS15530

58. Sn-glycerol-3-phosphocholine transport via ABC system (periplasm) (G3PCabcpp)
   ATP [cytosol] + H2O [cytosol] + Sn-Glycero-3-phosphocholine [periplasm] => ADP [cytosol] + Sn-Glycero-3-phosphocholine [cytosol] + H+ [cytosol] + Phosphate [cytosol]
   Genes: ugpA and KAQ61_RS00840 and WP_045267474.1 and WP_045267475.1

59. Sn-glycerol-3-phosphoethanolamine transport via ABC system (periplasm) (G3PEabcpp)
   ATP [cytosol] + H2O [cytosol] + Sn-Glycero-3-phosphoethanolamine [periplasm] => ADP [cytosol] + Sn-Glycero-3-phosphoethanolamine [cytosol] + H+ [cytosol] + Phosphate [cytosol]
   Genes: ugpA and KAQ61_RS00840 and WP_045267474.1 and WP_045267475.1

60. Sn-glycerol-3-phosphoglycerol transport via ABC system (periplasm) (G3PGabcpp)
   ATP [cytosol] + H2O [cytosol] + Glycerophosphoglycerol [periplasm] => ADP [cytosol] + Glycerophosphoglycerol [cytosol] + H+ [cytosol] + Phosphate [cytosol]
   Genes: ugpA and KAQ61_RS00840 and WP_045267474.1 and WP_045267475.1

61. Sn-glycerol-3-phosphoethanolamine transport via ABC system (periplasm) (G3PIabcpp)
   ATP [cytosol] + H2O [cytosol] + Sn-Glycero-3-phospho-1-inositol [periplasm] => ADP [cytosol] + Sn-Glycero-3-phospho-1-inositol [cytosol] + H+ [cytosol] + Phosphate [cytosol]
   Genes: ugpA and KAQ61_RS00840 and WP_045267474.1 and WP_045267475.1

62. Sn-glycerol-3-phosphoserine transport via ABC system (periplasm) (G3PSabcpp)
   ATP [cytosol] + H2O [cytosol] + Glycerophosphoserine [periplasm] => ADP [cytosol] + Glycerophosphoserine [cytosol] + H+ [cytosol] + Phosphate [cytosol]
   Genes: ugpA and KAQ61_RS00840 and WP_045267474.1 and WP_045267475.1

63. D-gluconate transport via proton symport, reversible (periplasm) (GLCNt2rpp)
   D-Gluconate [periplasm] + H+ [periplasm] <=> D-Gluconate [cytosol] + H+ [cytosol]
   Genes: WP_045267205.1

64. L-glutamate transport via ABC system (periplasm) (GLUabcpp), EC 3.6.3.21
   ATP [cytosol] + H2O [cytosol] + L-Glutamate [periplasm] => ADP [cytosol] + L-Glutamate [cytosol] + H+ [cytosol] + Phosphate [cytosol]
   Genes: (WP_042412035.1 and KAQ61_RS13505 and KAQ61_RS13500 and KAQ61_RS13495) or (KAQ61_RS13505 and KAQ61_RS13510 and KAQ61_RS13500 and KAQ61_RS13495)

65. L-glutamate transport via proton symport, reversible (periplasm) (GLUt2rpp)
   L-Glutamate [periplasm] + H+ [periplasm] <=> L-Glutamate [cytosol] + H+ [cytosol]
   Genes: WP_045266670.1

66. Na+/glutamate symport (periplasm) (GLUt4pp)
   L-Glutamate [periplasm] + Sodium [periplasm] => L-Glutamate [cytosol] + Sodium [cytosol]
   Genes: WP_043382910.1 or WP_045267112.1

67. Sn-Glycerol 2-phosphate transport via ABC system (periplasm) (GLYC2Pabcpp)
   ATP [cytosol] + H2O [cytosol] + Glycerol 2-phosphate [periplasm] => ADP [cytosol] + Glycerol 2-phosphate [cytosol] + H+ [cytosol] + Phosphate [cytosol]
   Genes: ugpA and KAQ61_RS00840 and WP_045267474.1 and WP_045267475.1

68. Sn-Glycerol 3-phosphate transport via ABC system (periplasm) (GLYC3Pabcpp), EC 3.6.3.20
   ATP [cytosol] + H2O [cytosol] + Glycerol 3-phosphate [periplasm] => ADP [cytosol] + Glycerol 3-phosphate [cytosol] + H+ [cytosol] + Phosphate [cytosol]
   Genes: ugpA and KAQ61_RS00840 and WP_045267474.1 and WP_045267475.1

69. Glycolate transport via proton symport, reversible (periplasm) (GLYCLTt2rpp)
   Glycolate [periplasm] + H+ [periplasm] <=> Glycolate [cytosol] + H+ [cytosol]
   Genes: KAQ61_RS13265

70. Glycerol transport via channel (periplasm) (GLYCtpp)
   Glycerol [cytosol] <=> Glycerol [periplasm]
   Genes: none (spontaneous)

71. H2O transport via diffusion (periplasm) (H2Otpp)
   H2O [periplasm] <=> H2O [cytosol]
   Genes: none (spontaneous)

72. L-histidine transport via ABC system (periplasm) (HISabcpp), EC 3.6.3.21
   ATP [cytosol] + H2O [cytosol] + L-Histidine [periplasm] => ADP [cytosol] + H+ [cytosol] + L-Histidine [cytosol] + Phosphate [cytosol]
   Genes: KAQ61_RS17490 and WP_043380467.1

73. L-histidine reversible transport via proton symport (periplasm) (HISt2rpp)
   H+ [periplasm] + L-Histidine [periplasm] <=> H+ [cytosol] + L-Histidine [cytosol]
   Genes: WP_045267179.1

74. L-isoleucine transport via ABC system (periplasm) (ILEabcpp)
   ATP [cytosol] + H2O [cytosol] + L-Isoleucine [periplasm] => ADP [cytosol] + H+ [cytosol] + L-Isoleucine [cytosol] + Phosphate [cytosol]
   Genes: (livG and livH and WP_042412594.1 and KAQ61_RS05625 and KAQ61_RS05615) or (livG and livH and WP_042412594.1 and KAQ61_RS05615 and KAQ61_RS09860) or (livG and WP_042412594.1 and KAQ61_RS05625 and KAQ61_RS05615 and WP_043384647.1) or (KAQ61_RS02490 and WP_042419459.1 and WP_045267023.1 and WP_045267024.1 and KAQ61_RS09860)

75. L-isoleucine reversible transport via proton symport (periplasm) (ILEt2rpp)
   H+ [periplasm] + L-Isoleucine [periplasm] <=> H+ [cytosol] + L-Isoleucine [cytosol]
   Genes: WP_045267380.1

76. KDO(2)-lipid IV A transport via ABC system (periplasm) (K2L4Aabcpp)
   ATP [cytosol] + H2O [cytosol] + KDO(2)-lipid IV(A) [cytosol] => ADP [cytosol] + H+ [cytosol] + Phosphate [cytosol] + KDO(2)-lipid IV(A) [periplasm]
   Genes: WP_045266924.1

77. L-leucine transport via ABC system (periplasm) (LEUabcpp)
   ATP [cytosol] + H2O [cytosol] + L-Leucine [periplasm] => ADP [cytosol] + H+ [cytosol] + L-Leucine [cytosol] + Phosphate [cytosol]
   Genes: (livG and livH and KAQ61_RS05625 and KAQ61_RS05615) or (livG and livH and WP_042412594.1 and KAQ61_RS05625 and KAQ61_RS05615) or (livG and livH and WP_042412594.1 and KAQ61_RS05615 and KAQ61_RS09860) or (livG and WP_042412594.1 and KAQ61_RS05625 and KAQ61_RS05615 and WP_043384647.1) or (KAQ61_RS02490 and WP_042419459.1 and WP_045267023.1 and WP_045267024.1 and KAQ61_RS09860)

78. L-leucine reversible transport via proton symport (periplasm) (LEUt2rpp)
   H+ [periplasm] + L-Leucine [periplasm] <=> H+ [cytosol] + L-Leucine [cytosol]
   Genes: WP_045267380.1

79. D-Malate transport via proton symport (2 H) (periplasm) (MALDt2_2pp)
   2 H+ [periplasm] + D-Malate [periplasm] => 2 H+ [cytosol] + D-Malate [cytosol]
   Genes: KAQ61_RS15530

80. Malate transport via proton symport (2 H) (periplasm) (MALt2_2pp)
   2 H+ [periplasm] + L-Malate [periplasm] => 2 H+ [cytosol] + L-Malate [cytosol]
   Genes: KAQ61_RS15530

81. Methanol reversible transport via diffusion (periplasm) (MEOHtrpp)
   Methanol [periplasm] <=> Methanol [cytosol]
   Genes: none (spontaneous)

82. Nitrate transport via ABC system (periplasm) (NO3abcpp), EC 3.6.3.26
   ATP [cytosol] + H2O [cytosol] + Nitrate [periplasm] => ADP [cytosol] + H+ [cytosol] + Nitrate [cytosol] + Phosphate [cytosol]
   Genes: WP_043384212.1 and WP_045266321.1